modelKMX_Amylase (edkerk/pcSecYeastSpecies): Transport (part 82 of 102)
Organism: an organism or community that the file does not name
21476 reactions and 269 genes.
The model file names no subsystems; reactions are grouped by the subsystem or pathway that their identifiers have in BiGG, VMH, KEGG or MetaCyc, so a group may be only a fragment of its pathway.

- H+ [cytoplasm] + L-glutamine [extracellular] => L-glutamine [cytoplasm] + H+ [extracellular]. antiport: H+ vs L-glutamine [e]<=>[c], encoded by KLMA_20544.
- H+ [cytoplasm] + L-glutamine [extracellular] => L-glutamine [cytoplasm] + H+ [extracellular]. antiport: H+ vs L-glutamine [e]<=>[c], encoded by KLMA_20151.
- H+ [cytoplasm] + L-glutamine [extracellular] => L-glutamine [cytoplasm] + H+ [extracellular]. antiport: H+ vs L-glutamine [e]<=>[c], encoded by KLMA_40084.
- H+ [cytoplasm] + L-glutamine [extracellular] => L-glutamine [cytoplasm] + H+ [extracellular]. antiport: H+ vs L-glutamine [e]<=>[c], encoded by KLMA_50139.
- H+ [cytoplasm] + L-glutamine [extracellular] => L-glutamine [cytoplasm] + H+ [extracellular]. antiport: H+ vs L-glutamine [e]<=>[c], encoded by KLMA_40123.
- H+ [cytoplasm] + L-glutamine [extracellular] => L-glutamine [cytoplasm] + H+ [extracellular]. antiport: H+ vs L-glutamine [e]<=>[c], encoded by KLMA_60074.
- H+ [cytoplasm] + L-glutamine [extracellular] => L-glutamine [cytoplasm] + H+ [extracellular]. antiport: H+ vs L-glutamine [e]<=>[c], encoded by KLMA_10789.
- H+ [cytoplasm] + L-glutamine [extracellular] => L-glutamine [cytoplasm] + H+ [extracellular]. antiport: H+ vs L-glutamine [e]<=>[c], encoded by KLMA_10394.
- H+ [cytoplasm] + L-glutamine [extracellular] => L-glutamine [cytoplasm] + H+ [extracellular]. antiport: H+ vs L-glutamine [e]<=>[c], encoded by KLMA_10071.
- H+ [cytoplasm] + L-glutamine [extracellular] => L-glutamine [cytoplasm] + H+ [extracellular]. antiport: H+ vs L-glutamine [e]<=>[c], encoded by KLMA_80054.
- H+ [cytoplasm] + L-glutamine [extracellular] => L-glutamine [cytoplasm] + H+ [extracellular]. antiport: H+ vs L-glutamine [e]<=>[c], encoded by KLMA_80071.
- H+ [cytoplasm] + L-glutamine [extracellular] => L-glutamine [cytoplasm] + H+ [extracellular]. antiport: H+ vs L-glutamine [e]<=>[c], encoded by KLMA_10009.
- ATP [cytoplasm] + H2O [cytoplasm] + L-histidine [cytoplasm] => H+ [cytoplasm] + ADP [cytoplasm] + phosphate [cytoplasm] + L-histidine [extracellular]. active diffusion: L-histidine [c]=>[e], encoded by KLMA_20471.
- ATP [cytoplasm] + H2O [cytoplasm] + L-histidine [extracellular] => H+ [cytoplasm] + ADP [cytoplasm] + phosphate [cytoplasm] + L-histidine [cytoplasm]. active diffusion: L-histidine [e]=>[c], encoded by KLMA_10655.
- ATP [cytoplasm] + H2O [cytoplasm] + L-histidine [cytoplasm] => H+ [cytoplasm] + ADP [cytoplasm] + phosphate [cytoplasm] + L-histidine [extracellular]. active diffusion: L-histidine [c]=>[e], encoded by KLMA_80415.
- ATP [cytoplasm] + H2O [cytoplasm] + L-histidine [extracellular] => H+ [cytoplasm] + ADP [cytoplasm] + phosphate [cytoplasm] + L-histidine [cytoplasm]. active diffusion: L-histidine [e]=>[c], encoded by KLMA_40244.
- ATP [cytoplasm] + H2O [cytoplasm] + L-histidine [cytoplasm] => H+ [cytoplasm] + ADP [cytoplasm] + phosphate [cytoplasm] + L-histidine [extracellular]. active diffusion: L-histidine [c]=>[e], encoded by KLMA_40176.
- ATP [cytoplasm] + H2O [cytoplasm] + L-histidine [extracellular] => H+ [cytoplasm] + ADP [cytoplasm] + phosphate [cytoplasm] + L-histidine [cytoplasm]. active diffusion: L-histidine [e]=>[c], encoded by KLMA_40245.
- ATP [cytoplasm] + H2O [cytoplasm] + L-histidine [cytoplasm] => H+ [cytoplasm] + ADP [cytoplasm] + phosphate [cytoplasm] + L-histidine [extracellular]. active diffusion: L-histidine [c]=>[e], encoded by KLMA_10678.
- ATP [cytoplasm] + H2O [cytoplasm] + L-histidine [extracellular] => H+ [cytoplasm] + ADP [cytoplasm] + phosphate [cytoplasm] + L-histidine [cytoplasm]. active diffusion: L-histidine [e]=>[c], encoded by KLMA_10653.
- ATP [cytoplasm] + H2O [cytoplasm] + L-histidine [cytoplasm] => H+ [cytoplasm] + ADP [cytoplasm] + phosphate [cytoplasm] + L-histidine [extracellular]. active diffusion: L-histidine [c]=>[e], encoded by KLMA_10655.
- H+ [extracellular] + L-histidine [extracellular] => H+ [cytoplasm] + L-histidine [cytoplasm]. symport: H+, L-histidine [e]=>[c], encoded by KLMA_50040.
- ATP [cytoplasm] + H2O [cytoplasm] + L-histidine [cytoplasm] => H+ [cytoplasm] + ADP [cytoplasm] + phosphate [cytoplasm] + L-histidine [extracellular]. active diffusion: L-histidine [c]=>[e], encoded by KLMA_10089.
- H+ [extracellular] + L-histidine [extracellular] => H+ [cytoplasm] + L-histidine [cytoplasm]. symport: H+, L-histidine [e]=>[c], encoded by KLMA_20833.
- ATP [cytoplasm] + H2O [cytoplasm] + L-histidine [cytoplasm] => H+ [cytoplasm] + ADP [cytoplasm] + phosphate [cytoplasm] + L-histidine [extracellular]. active diffusion: L-histidine [c]=>[e], encoded by KLMA_80021.
- H+ [extracellular] + L-histidine [extracellular] => H+ [cytoplasm] + L-histidine [cytoplasm]. symport: H+, L-histidine [e]=>[c], encoded by KLMA_50637.
- ATP [cytoplasm] + H2O [cytoplasm] + L-histidine [cytoplasm] => H+ [cytoplasm] + ADP [cytoplasm] + phosphate [cytoplasm] + L-histidine [extracellular]. active diffusion: L-histidine [c]=>[e], encoded by KLMA_40244.
- H+ [extracellular] + L-histidine [extracellular] => H+ [cytoplasm] + L-histidine [cytoplasm]. symport: H+, L-histidine [e]=>[c], encoded by KLMA_10106.
- ATP [cytoplasm] + H2O [cytoplasm] + L-histidine [cytoplasm] => H+ [cytoplasm] + ADP [cytoplasm] + phosphate [cytoplasm] + L-histidine [extracellular]. active diffusion: L-histidine [c]=>[e], encoded by KLMA_40245.
- H+ [extracellular] + L-histidine [extracellular] => H+ [cytoplasm] + L-histidine [cytoplasm]. symport: H+, L-histidine [e]=>[c], encoded by KLMA_60074.
- ATP [cytoplasm] + H2O [cytoplasm] + L-histidine [cytoplasm] => H+ [cytoplasm] + ADP [cytoplasm] + phosphate [cytoplasm] + L-histidine [extracellular]. active diffusion: L-histidine [c]=>[e], encoded by KLMA_10653.
- H+ [extracellular] + L-histidine [extracellular] => H+ [cytoplasm] + L-histidine [cytoplasm]. symport: H+, L-histidine [e]=>[c], encoded by KLMA_10394.
- ATP [cytoplasm] + H2O [cytoplasm] + L-histidine [cytoplasm] => H+ [cytoplasm] + ADP [cytoplasm] + phosphate [cytoplasm] + L-histidine [extracellular]. active diffusion: L-histidine [c]=>[e], encoded by KLMA_30034.
- H+ [extracellular] + L-histidine [extracellular] => H+ [cytoplasm] + L-histidine [cytoplasm]. symport: H+, L-histidine [e]=>[c], encoded by KLMA_10071.
- H+ [extracellular] + L-histidine [cytoplasm] => H+ [cytoplasm] + L-histidine [extracellular]. antiport: H+ vs L-histidine [e]<=>[c], encoded by KLMA_10009.
- H+ [extracellular] + L-histidine [extracellular] => H+ [cytoplasm] + L-histidine [cytoplasm]. symport: H+, L-histidine [e]=>[c], encoded by KLMA_80054.
- H+ [extracellular] + L-histidine [cytoplasm] => H+ [cytoplasm] + L-histidine [extracellular]. antiport: H+ vs L-histidine [e]<=>[c], encoded by KLMA_30001.
- H+ [extracellular] + L-histidine [extracellular] => H+ [cytoplasm] + L-histidine [cytoplasm]. symport: H+, L-histidine [e]=>[c], encoded by KLMA_30509.
- H+ [extracellular] + L-histidine [cytoplasm] => H+ [cytoplasm] + L-histidine [extracellular]. antiport: H+ vs L-histidine [e]<=>[c], encoded by KLMA_50001.
- H+ [extracellular] + L-histidine [extracellular] => H+ [cytoplasm] + L-histidine [cytoplasm]. symport: H+, L-histidine [e]=>[c], encoded by KLMA_10107.
- H+ [extracellular] + L-histidine [cytoplasm] => H+ [cytoplasm] + L-histidine [extracellular]. antiport: H+ vs L-histidine [e]<=>[c], encoded by KLMA_60558.
- H+ [extracellular] + L-histidine [extracellular] => H+ [cytoplasm] + L-histidine [cytoplasm]. symport: H+, L-histidine [e]=>[c], encoded by KLMA_30073.
- H+ [extracellular] + L-histidine [cytoplasm] => H+ [cytoplasm] + L-histidine [extracellular]. antiport: H+ vs L-histidine [e]<=>[c], encoded by KLMA_70001.
- H+ [extracellular] + L-histidine [extracellular] => H+ [cytoplasm] + L-histidine [cytoplasm]. symport: H+, L-histidine [e]=>[c], encoded by KLMA_70214.
- H+ [extracellular] + L-histidine [cytoplasm] => H+ [cytoplasm] + L-histidine [extracellular]. antiport: H+ vs L-histidine [e]<=>[c], encoded by KLMA_60041.
- H+ [extracellular] + L-histidine [extracellular] => H+ [cytoplasm] + L-histidine [cytoplasm]. symport: H+, L-histidine [e]=>[c], encoded by KLMA_80416.
- H+ [extracellular] + L-histidine [cytoplasm] => H+ [cytoplasm] + L-histidine [extracellular]. antiport: H+ vs L-histidine [e]<=>[c], encoded by KLMA_20366.
- H+ [extracellular] + L-histidine [extracellular] => H+ [cytoplasm] + L-histidine [cytoplasm]. symport: H+, L-histidine [e]=>[c], encoded by KLMA_70381.
- H+ [extracellular] + L-histidine [cytoplasm] => H+ [cytoplasm] + L-histidine [extracellular]. antiport: H+ vs L-histidine [e]<=>[c], encoded by KLMA_30073.
- H+ [extracellular] + L-histidine [extracellular] => H+ [cytoplasm] + L-histidine [cytoplasm]. symport: H+, L-histidine [e]=>[c], encoded by KLMA_70382.
- H+ [extracellular] + L-histidine [cytoplasm] => H+ [cytoplasm] + L-histidine [extracellular]. antiport: H+ vs L-histidine [e]<=>[c], encoded by KLMA_30093.
- H+ [extracellular] + L-histidine [extracellular] => H+ [cytoplasm] + L-histidine [cytoplasm]. symport: H+, L-histidine [e]=>[c], encoded by KLMA_70383.
- H+ [extracellular] + L-histidine [cytoplasm] => H+ [cytoplasm] + L-histidine [extracellular]. antiport: H+ vs L-histidine [e]<=>[c], encoded by KLMA_20795.
- H+ [extracellular] + L-histidine [extracellular] => H+ [cytoplasm] + L-histidine [cytoplasm]. symport: H+, L-histidine [e]=>[c], encoded by KLMA_30017.
- H+ [extracellular] + L-histidine [cytoplasm] => H+ [cytoplasm] + L-histidine [extracellular]. antiport: H+ vs L-histidine [e]<=>[c], encoded by KLMA_70354.
- H+ [extracellular] + L-histidine [extracellular] => H+ [cytoplasm] + L-histidine [cytoplasm]. symport: H+, L-histidine [e]=>[c], encoded by KLMA_60221.
- H+ [extracellular] + L-histidine [cytoplasm] => H+ [cytoplasm] + L-histidine [extracellular]. antiport: H+ vs L-histidine [e]<=>[c], encoded by KLMA_20485.
- H+ [extracellular] + L-histidine [extracellular] => H+ [cytoplasm] + L-histidine [cytoplasm]. symport: H+, L-histidine [e]=>[c], encoded by KLMA_50232.
- H+ [extracellular] + L-histidine [cytoplasm] => H+ [cytoplasm] + L-histidine [extracellular]. antiport: H+ vs L-histidine [e]<=>[c], encoded by KLMA_20592.
- H+ [extracellular] + L-histidine [extracellular] => H+ [cytoplasm] + L-histidine [cytoplasm]. symport: H+, L-histidine [e]=>[c], encoded by KLMA_30352.
- H+ [extracellular] + L-histidine [cytoplasm] => H+ [cytoplasm] + L-histidine [extracellular]. antiport: H+ vs L-histidine [e]<=>[c], encoded by KLMA_50233.
- H+ [extracellular] + L-histidine [extracellular] => H+ [cytoplasm] + L-histidine [cytoplasm]. symport: H+, L-histidine [e]=>[c], encoded by KLMA_50507.
- H+ [extracellular] + L-histidine [cytoplasm] => H+ [cytoplasm] + L-histidine [extracellular]. antiport: H+ vs L-histidine [e]<=>[c], encoded by KLMA_30276.
- H+ [extracellular] + L-histidine [extracellular] => H+ [cytoplasm] + L-histidine [cytoplasm]. symport: H+, L-histidine [e]=>[c], encoded by KLMA_10532.
- H+ [extracellular] + L-histidine [cytoplasm] => H+ [cytoplasm] + L-histidine [extracellular]. antiport: H+ vs L-histidine [e]<=>[c], encoded by KLMA_50433.
- H+ [extracellular] + L-histidine [extracellular] => H+ [cytoplasm] + L-histidine [cytoplasm]. symport: H+, L-histidine [e]=>[c], encoded by KLMA_10102.
- H+ [extracellular] + L-histidine [cytoplasm] => H+ [cytoplasm] + L-histidine [extracellular]. antiport: H+ vs L-histidine [e]<=>[c], encoded by KLMA_40096.
- H+ [extracellular] + L-histidine [extracellular] => H+ [cytoplasm] + L-histidine [cytoplasm]. symport: H+, L-histidine [e]=>[c], encoded by KLMA_10386.
- H+ [extracellular] + L-histidine [cytoplasm] => H+ [cytoplasm] + L-histidine [extracellular]. antiport: H+ vs L-histidine [e]<=>[c], encoded by KLMA_20544.
- H+ [extracellular] + L-histidine [extracellular] => H+ [cytoplasm] + L-histidine [cytoplasm]. symport: H+, L-histidine [e]=>[c], encoded by KLMA_70384.
- H+ [extracellular] + L-histidine [cytoplasm] => H+ [cytoplasm] + L-histidine [extracellular]. antiport: H+ vs L-histidine [e]<=>[c], encoded by KLMA_20151.
- H+ [extracellular] + L-histidine [extracellular] => H+ [cytoplasm] + L-histidine [cytoplasm]. symport: H+, L-histidine [e]=>[c], encoded by KLMA_80006.
- H+ [extracellular] + L-histidine [cytoplasm] => H+ [cytoplasm] + L-histidine [extracellular]. antiport: H+ vs L-histidine [e]<=>[c], encoded by KLMA_40084.
- H+ [extracellular] + L-histidine [extracellular] => H+ [cytoplasm] + L-histidine [cytoplasm]. symport: H+, L-histidine [e]=>[c], encoded by KLMA_80007.
- H+ [extracellular] + L-histidine [cytoplasm] => H+ [cytoplasm] + L-histidine [extracellular]. antiport: H+ vs L-histidine [e]<=>[c], encoded by KLMA_50139.
- H+ [extracellular] + L-histidine [extracellular] => H+ [cytoplasm] + L-histidine [cytoplasm]. symport: H+, L-histidine [e]=>[c], encoded by KLMA_70424.
- H+ [extracellular] + L-histidine [cytoplasm] => H+ [cytoplasm] + L-histidine [extracellular]. antiport: H+ vs L-histidine [e]<=>[c], encoded by KLMA_80174.
- H+ [extracellular] + L-histidine [extracellular] => H+ [cytoplasm] + L-histidine [cytoplasm]. symport: H+, L-histidine [e]=>[c], encoded by KLMA_80233.
- H+ [extracellular] + L-histidine [cytoplasm] => H+ [cytoplasm] + L-histidine [extracellular]. antiport: H+ vs L-histidine [e]<=>[c], encoded by KLMA_80068.
- H+ [extracellular] + L-histidine [extracellular] => H+ [cytoplasm] + L-histidine [cytoplasm]. symport: H+, L-histidine [e]=>[c], encoded by KLMA_70152.
- H+ [extracellular] + L-histidine [cytoplasm] => H+ [cytoplasm] + L-histidine [extracellular]. antiport: H+ vs L-histidine [e]<=>[c], encoded by KLMA_10519.
- H+ [extracellular] + L-histidine [extracellular] => H+ [cytoplasm] + L-histidine [cytoplasm]. symport: H+, L-histidine [e]=>[c], encoded by KLMA_80122.
- H+ [extracellular] + L-histidine [cytoplasm] => H+ [cytoplasm] + L-histidine [extracellular]. antiport: H+ vs L-histidine [e]<=>[c], encoded by KLMA_10008.
- H+ [extracellular] + L-histidine [extracellular] => H+ [cytoplasm] + L-histidine [cytoplasm]. symport: H+, L-histidine [e]=>[c], encoded by KLMA_40123.
- H+ [extracellular] + L-histidine [cytoplasm] => H+ [cytoplasm] + L-histidine [extracellular]. antiport: H+ vs L-histidine [e]<=>[c], encoded by KLMA_10010.
- H+ [extracellular] + L-histidine [extracellular] => H+ [cytoplasm] + L-histidine [cytoplasm]. symport: H+, L-histidine [e]=>[c], encoded by KLMA_10005.
- H+ [extracellular] + L-histidine [cytoplasm] => H+ [cytoplasm] + L-histidine [extracellular]. antiport: H+ vs L-histidine [e]<=>[c], encoded by KLMA_40087.
- H+ [cytoplasm] + L-histidine [extracellular] => H+ [extracellular] + L-histidine [cytoplasm]. antiport: H+ vs L-histidine [e]<=>[c], encoded by KLMA_10009.
- H+ [extracellular] + L-histidine [cytoplasm] => H+ [cytoplasm] + L-histidine [extracellular]. antiport: H+ vs L-histidine [e]<=>[c], encoded by KLMA_10789.
- H+ [cytoplasm] + L-histidine [extracellular] => H+ [extracellular] + L-histidine [cytoplasm]. antiport: H+ vs L-histidine [e]<=>[c], encoded by KLMA_30001.
- H+ [extracellular] + L-histidine [cytoplasm] => H+ [cytoplasm] + L-histidine [extracellular]. antiport: H+ vs L-histidine [e]<=>[c], encoded by KLMA_40627.
- H+ [cytoplasm] + L-histidine [extracellular] => H+ [extracellular] + L-histidine [cytoplasm]. antiport: H+ vs L-histidine [e]<=>[c], encoded by KLMA_50001.
- H+ [extracellular] + L-histidine [cytoplasm] => H+ [cytoplasm] + L-histidine [extracellular]. antiport: H+ vs L-histidine [e]<=>[c], encoded by KLMA_80071.
- H+ [cytoplasm] + L-histidine [extracellular] => H+ [extracellular] + L-histidine [cytoplasm]. antiport: H+ vs L-histidine [e]<=>[c], encoded by KLMA_60558.
- L-histidine [cytoplasm] => L-histidine [extracellular]. diffusion: L-histidine [e]<=>[c], encoded by KLMA_30276.
- H+ [cytoplasm] + L-histidine [extracellular] => H+ [extracellular] + L-histidine [cytoplasm]. antiport: H+ vs L-histidine [e]<=>[c], encoded by KLMA_70001.
- L-histidine [cytoplasm] => L-histidine [extracellular]. diffusion: L-histidine [e]<=>[c], encoded by KLMA_20151.
- H+ [cytoplasm] + L-histidine [extracellular] => H+ [extracellular] + L-histidine [cytoplasm]. antiport: H+ vs L-histidine [e]<=>[c], encoded by KLMA_60041.
- L-histidine [cytoplasm] => L-histidine [extracellular]. diffusion: L-histidine [e]<=>[c], encoded by KLMA_40084.
- H+ [cytoplasm] + L-histidine [extracellular] => H+ [extracellular] + L-histidine [cytoplasm]. antiport: H+ vs L-histidine [e]<=>[c], encoded by KLMA_20366.
- L-histidine [cytoplasm] => L-histidine [extracellular]. diffusion: L-histidine [e]<=>[c], encoded by KLMA_50139.
- H+ [cytoplasm] + L-histidine [extracellular] => H+ [extracellular] + L-histidine [cytoplasm]. antiport: H+ vs L-histidine [e]<=>[c], encoded by KLMA_30073.
- L-histidine [cytoplasm] => L-histidine [extracellular]. diffusion: L-histidine [e]<=>[c], encoded by KLMA_10519.
- H+ [cytoplasm] + L-histidine [extracellular] => H+ [extracellular] + L-histidine [cytoplasm]. antiport: H+ vs L-histidine [e]<=>[c], encoded by KLMA_30093.
- L-histidine [cytoplasm] => L-histidine [extracellular]. diffusion: L-histidine [e]<=>[c], encoded by KLMA_10008.
- H+ [cytoplasm] + L-histidine [extracellular] => H+ [extracellular] + L-histidine [cytoplasm]. antiport: H+ vs L-histidine [e]<=>[c], encoded by KLMA_20795.
- L-histidine [cytoplasm] => L-histidine [extracellular]. diffusion: L-histidine [e]<=>[c], encoded by KLMA_10010.
- H+ [cytoplasm] + L-histidine [extracellular] => H+ [extracellular] + L-histidine [cytoplasm]. antiport: H+ vs L-histidine [e]<=>[c], encoded by KLMA_70354.
- L-histidine [cytoplasm] => L-histidine [extracellular]. diffusion: L-histidine [e]<=>[c], encoded by KLMA_40087.
- H+ [cytoplasm] + L-histidine [extracellular] => H+ [extracellular] + L-histidine [cytoplasm]. antiport: H+ vs L-histidine [e]<=>[c], encoded by KLMA_20485.
- L-histidine [cytoplasm] => L-histidine [extracellular]. diffusion: L-histidine [e]<=>[c], encoded by KLMA_40627.
- H+ [cytoplasm] + L-histidine [extracellular] => H+ [extracellular] + L-histidine [cytoplasm]. antiport: H+ vs L-histidine [e]<=>[c], encoded by KLMA_20592.
- L-histidine [cytoplasm] => L-histidine [extracellular]. diffusion: L-histidine [e]<=>[c], encoded by KLMA_30001.
- H+ [cytoplasm] + L-histidine [extracellular] => H+ [extracellular] + L-histidine [cytoplasm]. antiport: H+ vs L-histidine [e]<=>[c], encoded by KLMA_50233.
- L-histidine [cytoplasm] => L-histidine [extracellular]. diffusion: L-histidine [e]<=>[c], encoded by KLMA_50001.
- H+ [cytoplasm] + L-histidine [extracellular] => H+ [extracellular] + L-histidine [cytoplasm]. antiport: H+ vs L-histidine [e]<=>[c], encoded by KLMA_30276.
- L-histidine [cytoplasm] => L-histidine [extracellular]. diffusion: L-histidine [e]<=>[c], encoded by KLMA_60558.
- H+ [cytoplasm] + L-histidine [extracellular] => H+ [extracellular] + L-histidine [cytoplasm]. antiport: H+ vs L-histidine [e]<=>[c], encoded by KLMA_50433.
- L-histidine [cytoplasm] => L-histidine [extracellular]. diffusion: L-histidine [e]<=>[c], encoded by KLMA_70001.
- H+ [cytoplasm] + L-histidine [extracellular] => H+ [extracellular] + L-histidine [cytoplasm]. antiport: H+ vs L-histidine [e]<=>[c], encoded by KLMA_40096.
- H+ [cytoplasm] + L-histidine [extracellular] => H+ [extracellular] + L-histidine [cytoplasm]. antiport: H+ vs L-histidine [e]<=>[c], encoded by KLMA_20544.
- H+ [cytoplasm] + L-histidine [extracellular] => H+ [extracellular] + L-histidine [cytoplasm]. antiport: H+ vs L-histidine [e]<=>[c], encoded by KLMA_20151.
- H+ [cytoplasm] + L-histidine [extracellular] => H+ [extracellular] + L-histidine [cytoplasm]. antiport: H+ vs L-histidine [e]<=>[c], encoded by KLMA_40084.
- H+ [cytoplasm] + L-histidine [extracellular] => H+ [extracellular] + L-histidine [cytoplasm]. antiport: H+ vs L-histidine [e]<=>[c], encoded by KLMA_50139.
- H+ [cytoplasm] + L-histidine [extracellular] => H+ [extracellular] + L-histidine [cytoplasm]. antiport: H+ vs L-histidine [e]<=>[c], encoded by KLMA_80174.
- H+ [cytoplasm] + L-histidine [extracellular] => H+ [extracellular] + L-histidine [cytoplasm]. antiport: H+ vs L-histidine [e]<=>[c], encoded by KLMA_80068.
- H+ [cytoplasm] + L-histidine [extracellular] => H+ [extracellular] + L-histidine [cytoplasm]. antiport: H+ vs L-histidine [e]<=>[c], encoded by KLMA_10519.
- H+ [cytoplasm] + L-histidine [extracellular] => H+ [extracellular] + L-histidine [cytoplasm]. antiport: H+ vs L-histidine [e]<=>[c], encoded by KLMA_10008.
- H+ [cytoplasm] + L-histidine [extracellular] => H+ [extracellular] + L-histidine [cytoplasm]. antiport: H+ vs L-histidine [e]<=>[c], encoded by KLMA_10010.
- H+ [cytoplasm] + L-histidine [extracellular] => H+ [extracellular] + L-histidine [cytoplasm]. antiport: H+ vs L-histidine [e]<=>[c], encoded by KLMA_40087.
- H+ [cytoplasm] + L-histidine [extracellular] => H+ [extracellular] + L-histidine [cytoplasm]. antiport: H+ vs L-histidine [e]<=>[c], encoded by KLMA_10789.
- H+ [cytoplasm] + L-histidine [extracellular] => H+ [extracellular] + L-histidine [cytoplasm]. antiport: H+ vs L-histidine [e]<=>[c], encoded by KLMA_40627.
- H+ [cytoplasm] + L-histidine [extracellular] => H+ [extracellular] + L-histidine [cytoplasm]. antiport: H+ vs L-histidine [e]<=>[c], encoded by KLMA_80071.
- L-histidine [extracellular] => L-histidine [cytoplasm]. diffusion: L-histidine [e]<=>[c], encoded by KLMA_30276.
- L-histidine [extracellular] => L-histidine [cytoplasm]. diffusion: L-histidine [e]<=>[c], encoded by KLMA_20151.
- L-histidine [extracellular] => L-histidine [cytoplasm]. diffusion: L-histidine [e]<=>[c], encoded by KLMA_40084.
- L-histidine [extracellular] => L-histidine [cytoplasm]. diffusion: L-histidine [e]<=>[c], encoded by KLMA_50139.
- L-histidine [extracellular] => L-histidine [cytoplasm]. diffusion: L-histidine [e]<=>[c], encoded by KLMA_10519.
- L-histidine [extracellular] => L-histidine [cytoplasm]. diffusion: L-histidine [e]<=>[c], encoded by KLMA_10008.
- L-histidine [extracellular] => L-histidine [cytoplasm]. diffusion: L-histidine [e]<=>[c], encoded by KLMA_10010.
- L-histidine [extracellular] => L-histidine [cytoplasm]. diffusion: L-histidine [e]<=>[c], encoded by KLMA_40087.
- L-histidine [extracellular] => L-histidine [cytoplasm]. diffusion: L-histidine [e]<=>[c], encoded by KLMA_40627.
- L-histidine [extracellular] => L-histidine [cytoplasm]. diffusion: L-histidine [e]<=>[c], encoded by KLMA_30001.
- L-histidine [extracellular] => L-histidine [cytoplasm]. diffusion: L-histidine [e]<=>[c], encoded by KLMA_50001.
- L-histidine [extracellular] => L-histidine [cytoplasm]. diffusion: L-histidine [e]<=>[c], encoded by KLMA_60558.
- L-histidine [extracellular] => L-histidine [cytoplasm]. diffusion: L-histidine [e]<=>[c], encoded by KLMA_70001.
- ATP [cytoplasm] + H2O [cytoplasm] + L-methionine [cytoplasm] => H+ [cytoplasm] + ADP [cytoplasm] + phosphate [cytoplasm] + L-methionine [extracellular]. active diffusion: L-methionine [c]=>[e], encoded by KLMA_20471.
- ATP [cytoplasm] + H2O [cytoplasm] + L-methionine [extracellular] => H+ [cytoplasm] + ADP [cytoplasm] + phosphate [cytoplasm] + L-methionine [cytoplasm]. active diffusion: L-methionine [e]=>[c], encoded by KLMA_10655.
- ATP [cytoplasm] + H2O [cytoplasm] + L-methionine [cytoplasm] => H+ [cytoplasm] + ADP [cytoplasm] + phosphate [cytoplasm] + L-methionine [extracellular]. active diffusion: L-methionine [c]=>[e], encoded by KLMA_50290.
- ATP [cytoplasm] + H2O [cytoplasm] + L-methionine [extracellular] => H+ [cytoplasm] + ADP [cytoplasm] + phosphate [cytoplasm] + L-methionine [cytoplasm]. active diffusion: L-methionine [e]=>[c], encoded by KLMA_40244.
- ATP [cytoplasm] + H2O [cytoplasm] + L-methionine [cytoplasm] => H+ [cytoplasm] + ADP [cytoplasm] + phosphate [cytoplasm] + L-methionine [extracellular]. active diffusion: L-methionine [c]=>[e], encoded by KLMA_10655.
- ATP [cytoplasm] + H2O [cytoplasm] + L-methionine [extracellular] => H+ [cytoplasm] + ADP [cytoplasm] + phosphate [cytoplasm] + L-methionine [cytoplasm]. active diffusion: L-methionine [e]=>[c], encoded by KLMA_40245.
- ATP [cytoplasm] + H2O [cytoplasm] + L-methionine [cytoplasm] => H+ [cytoplasm] + ADP [cytoplasm] + phosphate [cytoplasm] + L-methionine [extracellular]. active diffusion: L-methionine [c]=>[e], encoded by KLMA_20644.
- ATP [cytoplasm] + H2O [cytoplasm] + L-methionine [extracellular] => H+ [cytoplasm] + ADP [cytoplasm] + phosphate [cytoplasm] + L-methionine [cytoplasm]. active diffusion: L-methionine [e]=>[c], encoded by KLMA_10653.
- ATP [cytoplasm] + H2O [cytoplasm] + L-methionine [cytoplasm] => H+ [cytoplasm] + ADP [cytoplasm] + phosphate [cytoplasm] + L-methionine [extracellular]. active diffusion: L-methionine [c]=>[e], encoded by KLMA_50118.
- H+ [extracellular] + L-methionine [extracellular] => H+ [cytoplasm] + L-methionine [cytoplasm]. symport: H+, L-methionine [e]=>[c], encoded by KLMA_50040.
- ATP [cytoplasm] + H2O [cytoplasm] + L-methionine [cytoplasm] => H+ [cytoplasm] + ADP [cytoplasm] + phosphate [cytoplasm] + L-methionine [extracellular]. active diffusion: L-methionine [c]=>[e], encoded by KLMA_70191.
- H+ [extracellular] + L-methionine [extracellular] => H+ [cytoplasm] + L-methionine [cytoplasm]. symport: H+, L-methionine [e]=>[c], encoded by KLMA_20833.
- ATP [cytoplasm] + H2O [cytoplasm] + L-methionine [cytoplasm] => H+ [cytoplasm] + ADP [cytoplasm] + phosphate [cytoplasm] + L-methionine [extracellular]. active diffusion: L-methionine [c]=>[e], encoded by KLMA_40244.
- H+ [extracellular] + L-methionine [extracellular] => H+ [cytoplasm] + L-methionine [cytoplasm]. symport: H+, L-methionine [e]=>[c], encoded by KLMA_50637.
- ATP [cytoplasm] + H2O [cytoplasm] + L-methionine [cytoplasm] => H+ [cytoplasm] + ADP [cytoplasm] + phosphate [cytoplasm] + L-methionine [extracellular]. active diffusion: L-methionine [c]=>[e], encoded by KLMA_40245.
- H+ [extracellular] + L-methionine [extracellular] => H+ [cytoplasm] + L-methionine [cytoplasm]. symport: H+, L-methionine [e]=>[c], encoded by KLMA_10106.
- ATP [cytoplasm] + H2O [cytoplasm] + L-methionine [cytoplasm] => H+ [cytoplasm] + ADP [cytoplasm] + phosphate [cytoplasm] + L-methionine [extracellular]. active diffusion: L-methionine [c]=>[e], encoded by KLMA_10653.
- H+ [extracellular] + L-methionine [extracellular] => H+ [cytoplasm] + L-methionine [cytoplasm]. symport: H+, L-methionine [e]=>[c], encoded by KLMA_60074.
- ATP [cytoplasm] + H2O [cytoplasm] + L-methionine [cytoplasm] => H+ [cytoplasm] + ADP [cytoplasm] + phosphate [cytoplasm] + L-methionine [extracellular]. active diffusion: L-methionine [c]=>[e], encoded by KLMA_10710.
- H+ [extracellular] + L-methionine [extracellular] => H+ [cytoplasm] + L-methionine [cytoplasm]. symport: H+, L-methionine [e]=>[c], encoded by KLMA_10394.
- L-methionine [cytoplasm] + H+ [extracellular] => H+ [cytoplasm] + L-methionine [extracellular]. antiport: H+ vs L-methionine [e]<=>[c], encoded by KLMA_30001.
- H+ [extracellular] + L-methionine [extracellular] => H+ [cytoplasm] + L-methionine [cytoplasm]. symport: H+, L-methionine [e]=>[c], encoded by KLMA_10071.
- L-methionine [cytoplasm] + H+ [extracellular] => H+ [cytoplasm] + L-methionine [extracellular]. antiport: H+ vs L-methionine [e]<=>[c], encoded by KLMA_50001.
- H+ [extracellular] + L-methionine [extracellular] => H+ [cytoplasm] + L-methionine [cytoplasm]. symport: H+, L-methionine [e]=>[c], encoded by KLMA_80054.
- L-methionine [cytoplasm] + H+ [extracellular] => H+ [cytoplasm] + L-methionine [extracellular]. antiport: H+ vs L-methionine [e]<=>[c], encoded by KLMA_60558.
- H+ [extracellular] + L-methionine [extracellular] => H+ [cytoplasm] + L-methionine [cytoplasm]. symport: H+, L-methionine [e]=>[c], encoded by KLMA_30509.
- L-methionine [cytoplasm] + H+ [extracellular] => H+ [cytoplasm] + L-methionine [extracellular]. antiport: H+ vs L-methionine [e]<=>[c], encoded by KLMA_70001.
- H+ [extracellular] + L-methionine [extracellular] => H+ [cytoplasm] + L-methionine [cytoplasm]. symport: H+, L-methionine [e]=>[c], encoded by KLMA_10107.
- L-methionine [cytoplasm] + H+ [extracellular] => H+ [cytoplasm] + L-methionine [extracellular]. antiport: H+ vs L-methionine [e]<=>[c], encoded by KLMA_20366.
- H+ [extracellular] + L-methionine [extracellular] => H+ [cytoplasm] + L-methionine [cytoplasm]. symport: H+, L-methionine [e]=>[c], encoded by KLMA_30073.
- L-methionine [cytoplasm] + H+ [extracellular] => H+ [cytoplasm] + L-methionine [extracellular]. antiport: H+ vs L-methionine [e]<=>[c], encoded by KLMA_30073.
- H+ [extracellular] + L-methionine [extracellular] => H+ [cytoplasm] + L-methionine [cytoplasm]. symport: H+, L-methionine [e]=>[c], encoded by KLMA_70214.
- L-methionine [cytoplasm] + H+ [extracellular] => H+ [cytoplasm] + L-methionine [extracellular]. antiport: H+ vs L-methionine [e]<=>[c], encoded by KLMA_50233.
- H+ [extracellular] + L-methionine [extracellular] => H+ [cytoplasm] + L-methionine [cytoplasm]. symport: H+, L-methionine [e]=>[c], encoded by KLMA_80416.
- L-methionine [cytoplasm] + H+ [extracellular] => H+ [cytoplasm] + L-methionine [extracellular]. antiport: H+ vs L-methionine [e]<=>[c], encoded by KLMA_50232.
- H+ [extracellular] + L-methionine [extracellular] => H+ [cytoplasm] + L-methionine [cytoplasm]. symport: H+, L-methionine [e]=>[c], encoded by KLMA_30017.
- L-methionine [cytoplasm] + H+ [extracellular] => H+ [cytoplasm] + L-methionine [extracellular]. antiport: H+ vs L-methionine [e]<=>[c], encoded by KLMA_10532.
- H+ [extracellular] + L-methionine [extracellular] => H+ [cytoplasm] + L-methionine [cytoplasm]. symport: H+, L-methionine [e]=>[c], encoded by KLMA_60221.
- L-methionine [cytoplasm] + H+ [extracellular] => H+ [cytoplasm] + L-methionine [extracellular]. antiport: H+ vs L-methionine [e]<=>[c], encoded by KLMA_40096.
- H+ [extracellular] + L-methionine [extracellular] => H+ [cytoplasm] + L-methionine [cytoplasm]. symport: H+, L-methionine [e]=>[c], encoded by KLMA_50232.
- L-methionine [cytoplasm] + H+ [extracellular] => H+ [cytoplasm] + L-methionine [extracellular]. antiport: H+ vs L-methionine [e]<=>[c], encoded by KLMA_80174.
- H+ [extracellular] + L-methionine [extracellular] => H+ [cytoplasm] + L-methionine [cytoplasm]. symport: H+, L-methionine [e]=>[c], encoded by KLMA_30352.
- L-methionine [cytoplasm] + H+ [extracellular] => H+ [cytoplasm] + L-methionine [extracellular]. antiport: H+ vs L-methionine [e]<=>[c], encoded by KLMA_20544.
- H+ [extracellular] + L-methionine [extracellular] => H+ [cytoplasm] + L-methionine [cytoplasm]. symport: H+, L-methionine [e]=>[c], encoded by KLMA_50507.
- L-methionine [cytoplasm] + H+ [extracellular] => H+ [cytoplasm] + L-methionine [extracellular]. antiport: H+ vs L-methionine [e]<=>[c], encoded by KLMA_20151.
- H+ [extracellular] + L-methionine [extracellular] => H+ [cytoplasm] + L-methionine [cytoplasm]. symport: H+, L-methionine [e]=>[c], encoded by KLMA_10532.
- L-methionine [cytoplasm] + H+ [extracellular] => H+ [cytoplasm] + L-methionine [extracellular]. antiport: H+ vs L-methionine [e]<=>[c], encoded by KLMA_40084.
- H+ [extracellular] + L-methionine [extracellular] => H+ [cytoplasm] + L-methionine [cytoplasm]. symport: H+, L-methionine [e]=>[c], encoded by KLMA_10386.
- L-methionine [cytoplasm] + H+ [extracellular] => H+ [cytoplasm] + L-methionine [extracellular]. antiport: H+ vs L-methionine [e]<=>[c], encoded by KLMA_50139.
- H+ [extracellular] + L-methionine [extracellular] => H+ [cytoplasm] + L-methionine [cytoplasm]. symport: H+, L-methionine [e]=>[c], encoded by KLMA_70384.
- L-methionine [cytoplasm] + H+ [extracellular] => H+ [cytoplasm] + L-methionine [extracellular]. antiport: H+ vs L-methionine [e]<=>[c], encoded by KLMA_40123.
- H+ [extracellular] + L-methionine [extracellular] => H+ [cytoplasm] + L-methionine [cytoplasm]. symport: H+, L-methionine [e]=>[c], encoded by KLMA_80006.
- L-methionine [cytoplasm] + H+ [extracellular] => H+ [cytoplasm] + L-methionine [extracellular]. antiport: H+ vs L-methionine [e]<=>[c], encoded by KLMA_60074.
- H+ [extracellular] + L-methionine [extracellular] => H+ [cytoplasm] + L-methionine [cytoplasm]. symport: H+, L-methionine [e]=>[c], encoded by KLMA_10102.
- L-methionine [cytoplasm] + H+ [extracellular] => H+ [cytoplasm] + L-methionine [extracellular]. antiport: H+ vs L-methionine [e]<=>[c], encoded by KLMA_10789.
- H+ [extracellular] + L-methionine [extracellular] => H+ [cytoplasm] + L-methionine [cytoplasm]. symport: H+, L-methionine [e]=>[c], encoded by KLMA_80007.
- L-methionine [cytoplasm] + H+ [extracellular] => H+ [cytoplasm] + L-methionine [extracellular]. antiport: H+ vs L-methionine [e]<=>[c], encoded by KLMA_10394.
- H+ [extracellular] + L-methionine [extracellular] => H+ [cytoplasm] + L-methionine [cytoplasm]. symport: H+, L-methionine [e]=>[c], encoded by KLMA_60557.
- L-methionine [cytoplasm] + H+ [extracellular] => H+ [cytoplasm] + L-methionine [extracellular]. antiport: H+ vs L-methionine [e]<=>[c], encoded by KLMA_10071.
- H+ [extracellular] + L-methionine [extracellular] => H+ [cytoplasm] + L-methionine [cytoplasm]. symport: H+, L-methionine [e]=>[c], encoded by KLMA_70424.
- L-methionine [cytoplasm] + H+ [extracellular] => H+ [cytoplasm] + L-methionine [extracellular]. antiport: H+ vs L-methionine [e]<=>[c], encoded by KLMA_80054.
- H+ [extracellular] + L-methionine [extracellular] => H+ [cytoplasm] + L-methionine [cytoplasm]. symport: H+, L-methionine [e]=>[c], encoded by KLMA_80233.
- L-methionine [cytoplasm] + H+ [extracellular] => H+ [cytoplasm] + L-methionine [extracellular]. antiport: H+ vs L-methionine [e]<=>[c], encoded by KLMA_80071.
- H+ [extracellular] + L-methionine [extracellular] => H+ [cytoplasm] + L-methionine [cytoplasm]. symport: H+, L-methionine [e]=>[c], encoded by KLMA_70152.
- L-methionine [cytoplasm] + H+ [extracellular] => H+ [cytoplasm] + L-methionine [extracellular]. antiport: H+ vs L-methionine [e]<=>[c], encoded by KLMA_10009.
- H+ [extracellular] + L-methionine [extracellular] => H+ [cytoplasm] + L-methionine [cytoplasm]. symport: H+, L-methionine [e]=>[c], encoded by KLMA_80122.
- L-methionine [cytoplasm] => L-methionine [mitochondrion]. L-methionine transporting into mitochondrion, no gene assigned.
- H+ [extracellular] + L-methionine [extracellular] => H+ [cytoplasm] + L-methionine [cytoplasm]. symport: H+, L-methionine [e]=>[c], encoded by KLMA_40123.
- H+ [extracellular] + L-methionine [extracellular] => H+ [cytoplasm] + L-methionine [cytoplasm]. symport: H+, L-methionine [e]=>[c], encoded by KLMA_10005.
- H+ [cytoplasm] + L-methionine [extracellular] => L-methionine [cytoplasm] + H+ [extracellular]. antiport: H+ vs L-methionine [e]<=>[c], encoded by KLMA_30001.
- H+ [cytoplasm] + L-methionine [extracellular] => L-methionine [cytoplasm] + H+ [extracellular]. antiport: H+ vs L-methionine [e]<=>[c], encoded by KLMA_50001.
- H+ [cytoplasm] + L-methionine [extracellular] => L-methionine [cytoplasm] + H+ [extracellular]. antiport: H+ vs L-methionine [e]<=>[c], encoded by KLMA_60558.
- H+ [cytoplasm] + L-methionine [extracellular] => L-methionine [cytoplasm] + H+ [extracellular]. antiport: H+ vs L-methionine [e]<=>[c], encoded by KLMA_70001.
- H+ [cytoplasm] + L-methionine [extracellular] => L-methionine [cytoplasm] + H+ [extracellular]. antiport: H+ vs L-methionine [e]<=>[c], encoded by KLMA_20366.
- H+ [cytoplasm] + L-methionine [extracellular] => L-methionine [cytoplasm] + H+ [extracellular]. antiport: H+ vs L-methionine [e]<=>[c], encoded by KLMA_30073.
- H+ [cytoplasm] + L-methionine [extracellular] => L-methionine [cytoplasm] + H+ [extracellular]. antiport: H+ vs L-methionine [e]<=>[c], encoded by KLMA_50233.
- H+ [cytoplasm] + L-methionine [extracellular] => L-methionine [cytoplasm] + H+ [extracellular]. antiport: H+ vs L-methionine [e]<=>[c], encoded by KLMA_50232.
- H+ [cytoplasm] + L-methionine [extracellular] => L-methionine [cytoplasm] + H+ [extracellular]. antiport: H+ vs L-methionine [e]<=>[c], encoded by KLMA_10532.
- H+ [cytoplasm] + L-methionine [extracellular] => L-methionine [cytoplasm] + H+ [extracellular]. antiport: H+ vs L-methionine [e]<=>[c], encoded by KLMA_40096.
- H+ [cytoplasm] + L-methionine [extracellular] => L-methionine [cytoplasm] + H+ [extracellular]. antiport: H+ vs L-methionine [e]<=>[c], encoded by KLMA_80174.
- H+ [cytoplasm] + L-methionine [extracellular] => L-methionine [cytoplasm] + H+ [extracellular]. antiport: H+ vs L-methionine [e]<=>[c], encoded by KLMA_20544.
- H+ [cytoplasm] + L-methionine [extracellular] => L-methionine [cytoplasm] + H+ [extracellular]. antiport: H+ vs L-methionine [e]<=>[c], encoded by KLMA_20151.
- H+ [cytoplasm] + L-methionine [extracellular] => L-methionine [cytoplasm] + H+ [extracellular]. antiport: H+ vs L-methionine [e]<=>[c], encoded by KLMA_40084.
- H+ [cytoplasm] + L-methionine [extracellular] => L-methionine [cytoplasm] + H+ [extracellular]. antiport: H+ vs L-methionine [e]<=>[c], encoded by KLMA_50139.
- H+ [cytoplasm] + L-methionine [extracellular] => L-methionine [cytoplasm] + H+ [extracellular]. antiport: H+ vs L-methionine [e]<=>[c], encoded by KLMA_40123.
- H+ [cytoplasm] + L-methionine [extracellular] => L-methionine [cytoplasm] + H+ [extracellular]. antiport: H+ vs L-methionine [e]<=>[c], encoded by KLMA_60074.
- H+ [cytoplasm] + L-methionine [extracellular] => L-methionine [cytoplasm] + H+ [extracellular]. antiport: H+ vs L-methionine [e]<=>[c], encoded by KLMA_10789.
- H+ [cytoplasm] + L-methionine [extracellular] => L-methionine [cytoplasm] + H+ [extracellular]. antiport: H+ vs L-methionine [e]<=>[c], encoded by KLMA_10394.
- H+ [cytoplasm] + L-methionine [extracellular] => L-methionine [cytoplasm] + H+ [extracellular]. antiport: H+ vs L-methionine [e]<=>[c], encoded by KLMA_10071.
- H+ [cytoplasm] + L-methionine [extracellular] => L-methionine [cytoplasm] + H+ [extracellular]. antiport: H+ vs L-methionine [e]<=>[c], encoded by KLMA_80054.
- H+ [cytoplasm] + L-methionine [extracellular] => L-methionine [cytoplasm] + H+ [extracellular]. antiport: H+ vs L-methionine [e]<=>[c], encoded by KLMA_80071.